One subsystem of 93061.132 (emmamglass/PATHGENN), a genome-scale metabolic model of Staphylococcus aureus subsp. aureus NCTC 8325: 18 reactions and 23 genes.
The model file names no subsystems; reactions are grouped by the subsystem or pathway that their identifiers have in BiGG, VMH, KEGG or MetaCyc, so a group may be only a fragment of its pathway.
The model names genes by KEGG entries, such as sac:SACOL2021. These are probably homologs, not this organism's own genes.

1. 2-Oxosuccinamate amidohydrolase, EC 3.5.1.-, 3.5.1.3
   2-Oxosuccinamate + H2O <=> Oxaloacetate + NH3  (cytosol)
   Genes: sac:SACOL2021

2. 2-oxoglutarate-glutamate aminotransferase, EC 2.6.1.1
   2-Oxoglutarate + L-Aspartate <=> L-Glutamate + Oxaloacetate  (cytosol)
   Genes: tphg:FUT81_09625

3. Glucosamine--Fructose-6-Phosphate Aminotransferase (Isomerizing), EC 2.6.1.16
   D-fructose-6-phosphate + L-Glutamine <=> D-Glucosamine phosphate + L-Glutamate  (cytosol)
   Genes: sam:MW2080

4. L-Glutamate:NAD+ oxidoreductase (deaminating), EC 1.4.1.2, 1.4.1.3, 1.4.1.4
   H2O + NAD + L-Glutamate <=> NADH + NH3 + 2-Oxoglutarate + H+  (cytosol)
   Genes: sau:SA0819

5. 2-Oxoglutaramate amidohydrolase, EC 3.5.1.-, 3.5.1.111, 3.5.1.3
   2-Oxoglutaramate + H2O <=> NH3 + 2-Oxoglutarate  (cytosol)
   Genes: sac:SACOL2021

6. ALT, EC 2.6.1.2
   2-Oxoglutarate + L-Alanine <=> Pyruvate + L-Glutamate  (cytosol)
   Genes: bpsc:BBPC_0939

7. L-Alanine:NAD+ oxidoreductase (deaminating), EC 1.4.1.1
   H2O + NAD + L-Alanine <=> NADH + NH3 + Pyruvate + H+  (cytosol)
   Genes: ave:Arcve_0937 or sah:SaurJH1_1800 or sao:SAOUHSC_01452

8. Alanine--Glyoxylate Aminotransferase, EC 2.6.1.44
   L-Alanine + Glyoxalate <=> Pyruvate + Glycine  (cytosol)
   Genes: par:Psyc_1388

9. (S)-1-Pyrroline-5-Carboxylate:Nadp+ Oxidoreductase, EC 1.5.1.12
   1-Pyrroline-5-carboxylate + 2 H2O + NADP <=> NADPH + L-Glutamate + H+  (cytosol)
   Genes: let:O77CONTIG1_03057 or sau:SA2341

10. 1-Pyrroline-5-Carboxylate Dehydrogenase, EC 1.5.1.12
   2 H2O + NAD + 1-Pyrroline-5-carboxylate <=> NADH + L-Glutamate + H+  (cytosol)
   Genes: let:O77CONTIG1_03057 or sau:SA2341

11. Glutamate-Ammonia Ligase, EC 6.3.1.2
   ATP + NH3 + L-Glutamate => ADP + Phosphate + L-Glutamine + H+  (cytosol)
   Genes: sam:MW1192

12. GLUN, EC 3.5.1.2, 3.5.1.38, 6.3.5.4
   H2O + L-Glutamine => NH3 + L-Glutamate  (cytosol)
   Genes: haxi:HAALTHF_04080n or sau:SA1045 or sas:SAS1137

13. Gaba Transaminase, EC 2.6.1.19
   2-Oxoglutarate + GABA <=> L-Glutamate + 4-Oxobutanoate  (cytosol)
   Genes: sac:SACOL2620

14. GOGAT, EC 1.4.1.13
   NADP + 2 L-Glutamate <=> NADPH + 2-Oxoglutarate + L-Glutamine + H+  (cytosol)
   Genes: sam:MW0427 or sax:USA300HOU_0472

15. Glutamate Dehydrogenase 2, EC 1.4.1.3, 1.4.1.4
   H2O + NADP + L-Glutamate <=> NADPH + NH3 + 2-Oxoglutarate + H+  (cytosol)
   Genes: sam:MW0427 or sax:USA300HOU_0472

16. ASNN, EC 3.5.1.1, 3.5.1.38
   L-Asparagine + H2O => NH3 + L-Aspartate  (cytosol)
   Genes: sac:SACOL1519 or lec:LGMK_02530

17. ARGSS, EC 6.3.4.5
   ATP + L-Aspartate + Citrulline => L-Argininosuccinate + PPi + AMP + 2 H+  (cytosol)
   Genes: sau:SA0822

18. 2-(Nomega-L-arginino)succinate arginine-lyase (fumarate-forming), EC 4.3.2.1
   L-Argininosuccinate <=> L-Arginine + Fumarate  (cytosol)
   Genes: sau:SA0821 or cbol:CGC65_22565

Genes: sac:SACOL2021, sam:MW2080, sau:SA0822, tphg:FUT81_09625, sau:SA0819, haxi:HAALTHF_04080n, sau:SA1045, sas:SAS1137, let:O77CONTIG1_03057, sau:SA2341, sam:MW1192, ave:Arcve_0937, sah:SaurJH1_1800, sao:SAOUHSC_01452, bpsc:BBPC_0939, sac:SACOL1519, lec:LGMK_02530, par:Psyc_1388, sac:SACOL2620, sam:MW0427, sax:USA300HOU_0472, sau:SA0821, cbol:CGC65_22565

Subsystem: Alanine, aspartate and glutamate metabolism